Path2Models BMID000000140673: D-Glutamine and D-glutamate metabolism
Organism: Clostridium botulinum (strain Eklund 17B / Type B)
6 reactions and 25 genes.
The model assigns no subsystems; reactions are grouped by the KEGG pathway of their KEGG reaction, so a group may be only a fragment of its pathway. Arrows are two-way because the pipeline did not curate directions.

reaction | equation | compartment | EC | gene rule | PMID
MNXR5205_i: UDP-N-acetylmuramoyl-L-alanine:D-glutamate ligase(ADP-forming) | H(+) + ADP + phosphate + UDP-N-acetylmuramoyl-L-alanyl-D-glutamate(4-) <-> UDP-N-acetylmuramoyl-L-alaninate(3-) + ATP + D-glutamate | intracellular | 6.3.2.9 | CLL_A0183 or MetaCyc_GJ4H_182_MONOMER | -
MNXR31606_i: glutamate racemase | L-glutamate <-> D-glutamate | intracellular | 5.1.1.3 | CLL_A0074 or MetaCyc_GJ4H_73_MONOMER | -
MNXR55986_i: UDP-N-acetylmuramate:L-alanine ligase (ADP-forming) | H(+) + UDP-N-acetylmuramoyl-L-alaninate(3-) + ADP + phosphate <-> ATP + L-alanine zwitterion + UDP-N-acetyl-alpha-D-muramate | intracellular | 6.3.2.8 | CLL_A0145 or MetaCyc_GJ4H_144_MONOMER | -
MNXR32746_i: L-Glutamine amidohydrolase | H2O + L-glutamine zwitterion <-> NH4(+) + L-glutamate | intracellular | 1.4.1.13, 1.4.7.1, 3.5.1.2, 3.5.1.38, 4.3.3.6, 6.3.5.4, 6.3.5.5 | CLL_A0073 or MetaCyc_GJ4H_3228_MONOMER or MetaCyc_GJ4H_69_MONOMER or MetaCyc_GJ4H_70_MONOMER or MetaCyc_GJ4H_660_MONOMER or MetaCyc_GJ4H_1042_MONOMER or MetaCyc_GJ4H_1043_MONOMER or MetaCyc_GJ4H_1388_MONOMER or MetaCyc_GJ4H_2533_MONOMER or MetaCyc_GJ4H_3036_MONOMER or MetaCyc_GJ4H_3201_MONOMER | -
MNXR33333_i: L-Glutamate:NADP+ oxidoreductase (deaminating) | H2O + NADP(+) + L-glutamate <-> H(+) + NH4(+) + 2-oxoglutarate + NADPH | intracellular | 1.4.1.13, 1.4.1.2, 1.4.1.3, 1.4.1.4 | CLL_A0779 or CLL_A0666 or CLL_A0792 or CLL_A1049 or CLL_A3048 or CLL_A3213 or CLL_A3292 or MetaCyc_GJ4H_660_MONOMER or MetaCyc_GJ4H_1043_MONOMER or MetaCyc_GJ4H_3036_MONOMER or MetaCyc_GJ4H_3201_MONOMER | -
MNXR32818_i: L-glutamate:NAD+ oxidoreductase (deaminating) | H2O + NAD(+) + L-glutamate <-> H(+) + NADH(2-) + NH4(+) + 2-oxoglutarate | intracellular | 1.4.1.2, 1.4.1.3, 1.4.1.4 | CLL_A0779 or CLL_A0666 or CLL_A0792 or CLL_A1049 or CLL_A3048 or CLL_A3213 or CLL_A3292 or MetaCyc_GJ4H_773_MONOMER | -

Genes: CLL_A0779, CLL_A0666, CLL_A0792, CLL_A1049, CLL_A3048, CLL_A3213, CLL_A3292, MetaCyc_GJ4H_660_MONOMER, MetaCyc_GJ4H_1043_MONOMER, MetaCyc_GJ4H_3036_MONOMER, MetaCyc_GJ4H_3201_MONOMER, CLL_A0145, MetaCyc_GJ4H_144_MONOMER, CLL_A0183, MetaCyc_GJ4H_182_MONOMER, CLL_A0074, MetaCyc_GJ4H_73_MONOMER, MetaCyc_GJ4H_773_MONOMER, CLL_A0073, MetaCyc_GJ4H_3228_MONOMER, MetaCyc_GJ4H_69_MONOMER, MetaCyc_GJ4H_70_MONOMER, MetaCyc_GJ4H_1042_MONOMER, MetaCyc_GJ4H_1388_MONOMER, MetaCyc_GJ4H_2533_MONOMER